One subsystem of output_orthofinder_from_HS (PaulineGHG/aucomana), a genome-scale metabolic model of an organism or community that the file does not name: 30 reactions and 11 genes.

1. fatty oxidation complex, alpha subunit FadJ
   (S)-3-hydroxybutanoyl-CoA + NAD+ <=> acetoacetyl-CoA + NADH + H+  (cytosol)
   Genes: (ECIAI1_4039) or (ECIAI1_2418)

2. acetyl-CoA acetyltransferase
   2 acetyl-CoA <=> CoA + acetoacetyl-CoA  (cytosol)
   Genes: (ECIAI1_2954) or (ECIAI1_4038) or (ECIAI1_1397) or (ECIAI1_2419)

3. enoyl-CoA hydratase
   (2E)-hexenoyl-CoA + H2O => (S)-3-hydroxyhexanoyl-CoA  (cytosol)
   Genes: (ECIAI1_4039) or (ECIAI1_1394) or (ECIAI1_2418)

4. fatty oxidation complex, alpha subunit FadJ
   (S)-3-hydroxyhexanoyl-CoA + NAD+ <=> 3-oxohexanoyl-CoA + NADH + H+  (cytosol)
   Genes: (ECIAI1_4039) or (ECIAI1_2418)

5. acetyl-CoA acetyltransferase
   butanoyl-CoA + acetyl-CoA <=> 3-oxohexanoyl-CoA + CoA  (cytosol)
   Genes: (ECIAI1_2954) or (ECIAI1_4038) or (ECIAI1_1397) or (ECIAI1_2419)

6. enoyl-CoA hydratase
   (2E)-dec-2-enoyl-CoA + H2O => (S)-3-hydroxydecanoyl-CoA  (cytosol)
   Genes: (ECIAI1_1394) or (ECIAI1_4039) or (ECIAI1_2418)

7. fatty oxidation complex, alpha subunit FadJ
   (S)-3-hydroxydecanoyl-CoA + NAD+ => 3-oxodecanoyl-CoA + NADH + H+  (cytosol)
   Genes: (ECIAI1_4039) or (ECIAI1_2418)

8. acetyl-CoA C-acyltransferase FadA
   3-oxodecanoyl-CoA + CoA => octanoyl-CoA + acetyl-CoA  (cytosol)
   Genes: (ECIAI1_4038) or (ECIAI1_1397) or (ECIAI1_2419)

9. enoyl-CoA hydratase
   (2E)-oct-2-enoyl-CoA + H2O => (S)-3-hydroxyoctanoyl-CoA  (cytosol)
   Genes: (ECIAI1_1394) or (ECIAI1_4039) or (ECIAI1_2418)

10. fatty oxidation complex, alpha subunit FadJ
   (S)-3-hydroxyoctanoyl-CoA + NAD+ => 3-oxooctanoyl-CoA + NADH + H+  (cytosol)
   Genes: (ECIAI1_4039) or (ECIAI1_2418)

11. hexanoyl-CoA C-acyltransferase
   CoA + 3-oxooctanoyl-CoA => hexanoyl-CoA + acetyl-CoA  (cytosol)
   Genes: (ECIAI1_4038) or (ECIAI1_1397) or (ECIAI1_2419)

12. long-chain-fatty-acid--CoA ligase
   oleate + CoA + ATP => oleoyl-CoA + AMP + diphosphate  (cytosol)
   Genes: ECIAI1_1874

13. acyl-CoA dehydrogenase
   oleoyl-CoA + an oxidized electron-transfer flavoprotein + H+ => (2E,9Z)-octadecenoyl-CoA + a reduced electron-transfer flavoprotein  (cytosol)
   Genes: ECIAI1_1748

14. enoyl-CoA hydratase
   (2E,9Z)-octadecenoyl-CoA + H2O => (S)-3-hydroxy-(9Z)-octadecenoyl-CoA  (cytosol)
   Genes: (ECIAI1_1394) or (ECIAI1_4039) or (ECIAI1_2418)

15. fatty oxidation complex, alpha subunit FadJ
   NAD+ + (S)-3-hydroxy-(9Z)-octadecenoyl-CoA => NADH + H+ + 3-oxo-(9Z)-octadecenoyl-CoA  (cytosol)
   Genes: (ECIAI1_4039) or (ECIAI1_2418)

16. acetyl-CoA C-acyltransferase FadA
   3-oxo-(9Z)-octadecenoyl-CoA + CoA => (7Z)-hexadecenoyl-CoA + acetyl-CoA  (cytosol)
   Genes: (ECIAI1_4038) or (ECIAI1_1397) or (ECIAI1_2419)

17. acyl-CoA dehydrogenase
   (7Z)-hexadecenoyl-CoA + an oxidized electron-transfer flavoprotein + H+ => (2E,7Z)-hexadecenoyl-CoA + a reduced electron-transfer flavoprotein  (cytosol)
   Genes: ECIAI1_1748

18. enoyl-CoA hydratase
   (2E,7Z)-hexadecenoyl-CoA + H2O => (S)-3-hydroxy-(7Z)-hexadecenoyl-CoA  (cytosol)
   Genes: (ECIAI1_1394) or (ECIAI1_4039) or (ECIAI1_2418)

19. fatty oxidation complex, alpha subunit FadJ
   (S)-3-hydroxy-(7Z)-hexadecenoyl-CoA + NAD+ => 3-oxo-(7Z)-hexadecenoyl-CoA + NADH + H+  (cytosol)
   Genes: (ECIAI1_4039) or (ECIAI1_2418)

20. acetyl-CoA C-acyltransferase FadA
   3-oxo-(7Z)-hexadecenoyl-CoA + CoA => (5Z)-tetradecenoyl-CoA + acetyl-CoA  (cytosol)
   Genes: (ECIAI1_4038) or (ECIAI1_1397) or (ECIAI1_2419)

21. acyl-CoA dehydrogenase
   (5Z)-tetradecenoyl-CoA + an oxidized electron-transfer flavoprotein + H+ => (2E,5Z)-tetradecenoyl-CoA + a reduced electron-transfer flavoprotein  (cytosol)
   Genes: ECIAI1_1748

22. fatty oxidation complex, alpha subunit FadB
   (2E,5Z)-tetradecenoyl-CoA <=> (3E,5Z)-tetradeca-3,5-dienoyl-CoA  (cytosol)
   Genes: ECIAI1_4039

23. acyl-CoA thioesterase II
   (3E,5Z)-tetradeca-3,5-dienoyl-CoA + H2O => H+ + (3E,5Z)-tetradecadienoate + CoA  (cytosol)
   Genes: (ECIAI1_0456) or (ECIAI1_1273)

24. enoyl-CoA hydratase
   (2E,5Z)-tetradecenoyl-CoA + H2O => (S)-3-hydroxy-(5Z)-tetradecenoyl-CoA  (cytosol)
   Genes: (ECIAI1_1394) or (ECIAI1_4039) or (ECIAI1_2418)

25. fatty oxidation complex, alpha subunit FadJ
   (S)-3-hydroxy-(5Z)-tetradecenoyl-CoA + NAD+ => 3-oxo-(5Z)-tetradecenoyl-CoA + NADH + H+  (cytosol)
   Genes: (ECIAI1_4039) or (ECIAI1_2418)

26. acetyl-CoA C-acyltransferase FadA
   3-oxo-(5Z)-tetradecenoyl-CoA + CoA => (3Z)-dodec-3-enoyl-CoA + acetyl-CoA  (cytosol)
   Genes: (ECIAI1_4038) or (ECIAI1_1397) or (ECIAI1_2419)

27. fatty oxidation complex, alpha subunit FadB
   (3Z)-dodec-3-enoyl-CoA <=> (2E)-dodec-2-enoyl-CoA  (cytosol)
   Genes: ECIAI1_4039

28. enoyl-CoA hydratase
   (2E)-dodec-2-enoyl-CoA + H2O => (S)-3-hydroxydodecanoyl-CoA  (cytosol)
   Genes: (ECIAI1_1394) or (ECIAI1_4039) or (ECIAI1_2418)

29. fatty oxidation complex, alpha subunit FadJ
   (S)-3-hydroxydodecanoyl-CoA + NAD+ => 3-oxododecanoyl-CoA + NADH + H+  (cytosol)
   Genes: (ECIAI1_4039) or (ECIAI1_2418)

30. decanoyl-CoA C-acyltransferase
   3-oxododecanoyl-CoA + CoA => decanoyl-CoA + acetyl-CoA  (cytosol)
   Genes: (ECIAI1_4038) or (ECIAI1_1397) or (ECIAI1_2419)

Subsystem: oleate beta-oxidation